L_lactis_NZ9000 (DriesClose/Validation-PaRMMoSaHN): sphingosine and sphingosine-1-phosphate metabolism
Organism: an organism or community that the file does not name
64 reactions and 5 genes.

- H2O + NADP + 2,5-Dioxopentanoate <-> 2 H+ + 2-Oxoglutarate + NADPH in the cytosol. 2,5-dioxopentanoate:NADP+ 5-oxidoreductase (EC 1.2.1.3, 1.1.1.70), encoded by KDHFCO_12640.
- H2O + NAD + Acetaldehyde -> 2 H+ + NADH + Acetate in the cytosol. Acetaldehyde:NAD+ oxidoreductase (EC 1.2.1.3, 1.1.1.70), encoded by KDHFCO_12640.
- 2 H+ + NADH + beta-Alanine <-> H2O + NAD + 3-Aminopropanal in the cytosol. 3-aminopropanal:NAD+ oxidoreductase (EC 1.2.1.3, 1.1.1.70), encoded by KDHFCO_12640.
- ATP + CoA + Butyrate -> PPi + H+ + AMP + Butyryl-CoA in the cytosol. Butanoate:CoA ligase (AMP-forming) (EC 6.2.1.2, 6.2.1.3), encoded by KDHFCO_09475.
- H+ + NADPH + (2E)-Hexadecenoyl-CoA -> NADP + Palmitoyl-CoA in the cytosol. hexadecanoyl-CoA:NADP+ trans-2-oxidoreductase (EC 1.3.1.38), encoded by KDHFCO_09250.
- ATP + CoA + Palmitate -> PPi + H+ + AMP + Palmitoyl-CoA in the cytosol. Palmitate:CoA ligase (AMP-forming) (EC 6.2.1.2, 6.2.1.3), encoded by KDHFCO_09475.
- H2O + NAD + D-Glyceraldehyde -> 2 H+ + NADH + Glycerate in the cytosol. D-Glyceraldehyde:NAD+ oxidoreductase (EC 1.2.1.3, 1.1.1.70), encoded by KDHFCO_12640.
- H2O + NADP + 4-Aminobutanal -> 2 H+ + NADPH + GABA in the cytosol. 4-Aminobutyraldehyde:NAD+ oxidoreductase (EC 1.2.1.3, 1.1.1.70), encoded by KDHFCO_12640.
- H+ + NADPH + 2-trans-Hexadecenal -> NADP + Hexadecanal in the cytosol. hexadecanal:NADP+ delta2-oxidoreductase (EC 1.3.1.27), encoded by KDHFCO_08170 or KDHFCO_12555.
- H2O + NAD + 4-Aminobutanal -> 2 H+ + NADH + GABA in the cytosol. 4-aminobutanal:NAD+ 1-oxidoreductase (EC 1.2.1.3, 1.1.1.70), encoded by KDHFCO_12640.
- H2O + NAD + Indoleacetaldehyde <-> 2 H+ + NADH + Indoleacetate in the cytosol. Indole-3-acetaldehyde:NAD+ oxidoreductase (EC 1.2.1.3, 1.1.1.70), encoded by KDHFCO_12640.
- H2O + NAD + 2-Propyn-1-al <-> 2 H+ + NADH + Propynoate in the cytosol. 2-Propyn-1-al:NAD+ oxidoreductase (EC 1.2.1.3, 1.1.1.70), encoded by KDHFCO_12640.
- 2 H2O + NAD + Glucurone -> 3 H+ + NADH + D-Glucarate in the cytosol. D-Glucuronolactone:NAD+ oxidoreductase (EC 1.2.1.3, 1.1.1.70), encoded by KDHFCO_12640.
- H2O + NAD + 4-Trimethylammoniobutanal <-> 2 H+ + NADH + gamma-butyrobetaine in the cytosol. 4-Trimethylammoniobutanal:NAD+ 1-oxidoreductase (EC 1.2.1.3, 1.1.1.70), encoded by KDHFCO_12640.
- H2O + NAD + Protocatechuatealdehyde <-> 2 H+ + NADH + Homoprotocatechuate in the cytosol. 3,4-Dihydroxyphenylacetaldehyde:NAD+ oxidoreductase (EC 1.2.1.3, 1.1.1.70), encoded by KDHFCO_12640.
- H+ + NADPH + (2E)-Octenoyl-CoA -> NADP + Octanoyl-CoA in the cytosol. trans-Oct-2-enoyl-CoA reductase (EC 1.3.1.38), encoded by KDHFCO_09250.
- H+ + NADPH + (2E)-Dodecenoyl-CoA -> NADP + Lauroyl-CoA in the cytosol. trans-Dodec-2-enoyl-CoA reductase (EC 1.3.1.38), encoded by KDHFCO_09250.
- H2O + NAD + 3-Oxo-2-methylpropanoate <-> 2 H+ + NADH + Methylmalonate in the cytosol. (S)-Methylmalonate semialdehyde:NAD+ oxidoreductase (EC 1.2.1.3, 1.1.1.70), encoded by KDHFCO_12640.
- H+ + NADPH + (2E)-Tetradecenoyl-CoA -> NADP + Myristoyl-CoA in the cytosol. trans-Tetradec-2-enoyl-CoA reductase (EC 1.3.1.38), encoded by KDHFCO_09250.
- H2O + NAD + Imidazole acetaldehyde <-> 2 H+ + NADH + 4-Imidazoleacetate in the cytosol. Imidazole acetaldehyde:NAD+ oxidoreductase (EC 1.2.1.3, 1.1.1.70), encoded by KDHFCO_12640.
- H2O + NAD + 3alpha,7alpha-Dihydroxy-5beta-cholestan-26-al <-> 2 H+ + NADH + 3alpha,7alpha-Dihydroxy-5beta-cholestanate in the cytosol. 3alpha,7alpha-Dihydroxy-5beta-cholestan-26-al:NAD+ oxidoreductase (EC 1.2.1.3, 1.1.1.70), encoded by KDHFCO_12640.
- H+ + NADPH + (2E)-Decenoyl-CoA -> NADP + Decanoyl-CoA in the cytosol. trans-Dec-2-enoyl-CoA reductase (EC 1.3.1.38), encoded by KDHFCO_09250.
- H2O + NAD + 3,4-Dihydroxymandelaldehyde <-> 2 H+ + NADH + Dihydroxymandelic acid in the cytosol. 3,4-Dihydroxymandelaldehyde:NAD+ oxidoreductase (EC 1.2.1.3, 1.1.1.70), encoded by KDHFCO_12640.
- H2O + NAD + 3-Methoxy-4-hydroxyphenylglycolaldehyde <-> 2 H+ + NADH + Vanillylmandelic acid in the cytosol. 3-Methoxy-4-hydroxyphenylglycolaldehyde:NAD+ oxidoreductase (EC 1.2.1.3, 1.1.1.70), encoded by KDHFCO_12640.
- H2O + NAD + 5-Hydroxyindoleacetaldehyde <-> 2 H+ + NADH + 5-Hydroxyindoleacetate in the cytosol. 5-Hydroxyindoleacetaldehyde:NAD+ oxidoreductase (EC 1.2.1.3, 1.1.1.70), encoded by KDHFCO_12640.
- H2O + NAD + N4-Acetylaminobutanal <-> 2 H+ + NADH + 4-Acetamidobutanoate in the cytosol. N4-Acetylaminobutanal:NAD+ oxidoreductase (EC 1.2.1.3, 1.1.1.70), encoded by KDHFCO_12640.
- H2O + NAD + 2-Chloroethanal <-> 2 H+ + NADH + Chloroacetic acid in the cytosol. Chloroacetaldehyde:NAD+ oxidoreductase (EC 1.2.1.3, 1.1.1.70), encoded by KDHFCO_12640.
- H2O + NAD + Perillaldehyde <-> 2 H+ + NADH + Perillic acid in the cytosol. Aldehyde:NAD+ oxidoreductase (EC 1.2.1.3, 1.1.1.70), encoded by KDHFCO_12640.
- H+ + NADPH + (2E)-Hexenoyl-CoA -> NADP + Hexanoyl-CoA in the cytosol. trans-Hex-2-enoyl-CoA reductase (EC 1.3.1.38), encoded by KDHFCO_09250.
- ATP + CoA + fa1 -> PPi + AMP + fa1coa in the cytosol. FACOAL140(ISO) (EC 6.2.1.2, 6.2.1.3), encoded by KDHFCO_09475.
- ATP + CoA + fa4 -> PPi + AMP + fa4coa in the cytosol. FACOAL150(anteiso) (EC 6.2.1.2, 6.2.1.3), encoded by KDHFCO_09475.
- ATP + CoA + fa3 -> PPi + AMP + fa3coa in the cytosol. FACOAL150(ISO) (EC 6.2.1.2, 6.2.1.3), encoded by KDHFCO_09475.
- ATP + CoA + fa6 -> PPi + AMP + fa6coa in the cytosol. FACOAL160(ISO) (EC 6.2.1.2, 6.2.1.3), encoded by KDHFCO_09475.
- ATP + CoA + fa12 -> PPi + AMP + fa12coa in the cytosol. FACOAL170(anteiso) (EC 6.2.1.2, 6.2.1.3), encoded by KDHFCO_09475.
- ATP + CoA + fa11 -> PPi + AMP + fa11coa in the cytosol. FACOAL170(ISO) (EC 6.2.1.2, 6.2.1.3), encoded by KDHFCO_09475.
- ATP + CoA + Myristic acid -> PPi + H+ + AMP + Myristoyl-CoA in the cytosol. acyl-coenzyme A ligase (EC 6.2.1.2, 6.2.1.3), encoded by KDHFCO_09475.
- ATP [cytosol] + CoA [cytosol] + H+ [extracellular space] + Decanoate [extracellular space] -> PPi [cytosol] + 2 H+ [cytosol] + AMP [cytosol] + Decanoyl-CoA [cytosol]. fatty-acid-CoA ligase (decanoate transport via vectoral Co-A coupling) (EC 6.2.1.2, 6.2.1.3), encoded by KDHFCO_09475.
- ATP [cytosol] + CoA [cytosol] + H+ [extracellular space] + ddca [extracellular space] -> PPi [cytosol] + 2 H+ [cytosol] + AMP [cytosol] + Lauroyl-CoA [cytosol]. fatty-acid-CoA ligase (dodecanoate transport via vectoral Co-A coupling) (EC 6.2.1.2, 6.2.1.3), encoded by KDHFCO_09475.
- ATP [cytosol] + CoA [cytosol] + H+ [extracellular space] + Myristic acid [extracellular space] -> PPi [cytosol] + 2 H+ [cytosol] + AMP [cytosol] + Myristoyl-CoA [cytosol]. fatty-acid-CoA ligase (tetradecanoate transport via vectoral Co-A coupling) (EC 6.2.1.2, 6.2.1.3), encoded by KDHFCO_09475.
- ATP [cytosol] + CoA [cytosol] + H+ [extracellular space] + tetradecenoate [extracellular space] -> PPi [cytosol] + H+ [cytosol] + AMP [cytosol] + Tetradecenoyl-CoA [cytosol]. fatty-acid-CoA ligase (tetradecenoate transport via vectoral Co-A coupling) (EC 6.2.1.2, 6.2.1.3), encoded by KDHFCO_09475.
- ATP [cytosol] + CoA [cytosol] + H+ [extracellular space] + Palmitate [extracellular space] -> PPi [cytosol] + 2 H+ [cytosol] + AMP [cytosol] + Palmitoyl-CoA [cytosol]. fatty-acid-CoA ligase (hexadecanoate transport via vectoral Co-A coupling) (EC 6.2.1.2, 6.2.1.3), encoded by KDHFCO_09475.
- ATP [cytosol] + CoA [cytosol] + H+ [extracellular space] + hexadecenoate [extracellular space] -> PPi [cytosol] + H+ [cytosol] + AMP [cytosol] + Hexadecenoyl-CoA [cytosol]. fatty-acid-CoA ligase (hexadecenoate transport via vectoral Co-A coupling) (EC 6.2.1.2, 6.2.1.3), encoded by KDHFCO_09475.
- ATP [cytosol] + CoA [cytosol] + H+ [extracellular space] + ocdca [extracellular space] -> PPi [cytosol] + 2 H+ [cytosol] + AMP [cytosol] + strcoa [cytosol]. fatty-acid-CoA ligase (octadecanoate transport via vectoral Co-A coupling) (EC 6.2.1.2, 6.2.1.3), encoded by KDHFCO_09475.
- ATP [cytosol] + CoA [cytosol] + H+ [extracellular space] + octadecenoate [extracellular space] -> PPi [cytosol] + H+ [cytosol] + AMP [cytosol] + Octadecenoyl-CoA [cytosol]. fatty-acid-CoA ligase (octadecenoate transport via vectoral Co-A coupling) (EC 6.2.1.2, 6.2.1.3), encoded by KDHFCO_09475.
- ATP [cytosol] + CoA [cytosol] + H+ [extracellular space] + Hexanoate [extracellular space] -> PPi [cytosol] + 2 H+ [cytosol] + AMP [cytosol] + Hexanoyl-CoA [cytosol]. fatty-acid-CoA ligase (hexanoate transport via vectoral Co-A coupling) (EC 6.2.1.2, 6.2.1.3), encoded by KDHFCO_09475.
- ATP [cytosol] + CoA [cytosol] + H+ [extracellular space] + octanoate [extracellular space] -> PPi [cytosol] + 2 H+ [cytosol] + AMP [cytosol] + Octanoyl-CoA [cytosol]. fatty-acid-CoA ligase (octanoate transport via vectoral Co-A coupling) (EC 6.2.1.2, 6.2.1.3), encoded by KDHFCO_09475.
- ATP + CoA + octadecynoate -> PPi + AMP + Octadecynoyl-CoA in the cytosol. fatty-acid--CoA ligase (octadecynoate) (EC 6.2.1.2, 6.2.1.3), encoded by KDHFCO_09475.
- ATP + CoA + ocdca -> PPi + H+ + AMP + strcoa in the cytosol. acyl-coenzyme A ligase (EC 6.2.1.2, 6.2.1.3), encoded by KDHFCO_09475.
- ATP + CoA + ddca -> PPi + H+ + AMP + Lauroyl-CoA in the cytosol. acyl-coenzyme A ligase (EC 6.2.1.2, 6.2.1.3), encoded by KDHFCO_09475.
- ATP + CoA + Decanoate -> PPi + H+ + AMP + Decanoyl-CoA in the cytosol. fatty-acid--CoA ligase (decanoate), peroxisomal (EC 6.2.1.2, 6.2.1.3), encoded by KDHFCO_09475.
- H2O + NAD + octanal <-> 2 H+ + NADH + octanoate in the cytosol. 1-octanal dehydrogenase (NAD+) (EC 1.2.1.3, 1.1.1.70), encoded by KDHFCO_12640.
- ATP + CoA + octanoate -> PPi + H+ + AMP + Octanoyl-CoA in the cytosol. octanoyl-CoA ligase (EC 6.2.1.2, 6.2.1.3), encoded by KDHFCO_09475.
- H2O + NAD + 1-Octanal <-> 2 H+ + NADH + octanoate in the cytosol. fatty aldehyde dehydrogenase (EC 1.2.1.3, 1.1.1.70), encoded by KDHFCO_12640.
- ATP + CoA + Fatty acid (Iso-C16:1) <-> PPi + H+ + AMP + Iso-C16:1 CoA in the cytosol. fatty-acid--CoA ligase (Iso-C16:1) (EC 6.2.1.2, 6.2.1.3), encoded by KDHFCO_09475.
- ATP + CoA + Fatty acid (Anteiso-C17:1) <-> PPi + H+ + AMP + Anteiso-C17:1 CoA in the cytosol. fatty-acid--CoA ligase (anteiso-C17:1) (EC 6.2.1.2, 6.2.1.3), encoded by KDHFCO_09475.
- ATP + CoA + Fatty acid (Iso-C17:1) <-> PPi + H+ + AMP + Iso-C17:1 CoA in the cytosol. fatty-acid--CoA ligase (Iso-C17:1) (EC 6.2.1.2, 6.2.1.3), encoded by KDHFCO_09475.
- ATP + CoA + fa1 -> PPi + AMP + Iso-C14:0 CoA in the cytosol. fatty-acid--CoA ligase (Iso-C14:0) (EC 6.2.1.2, 6.2.1.3), encoded by KDHFCO_09475.
- ATP + CoA + fa4 -> PPi + AMP + Anteiso-C15:0 CoA in the cytosol. fatty-acid--CoA ligase (anteiso-C15:0) (EC 6.2.1.2, 6.2.1.3), encoded by KDHFCO_09475.
- ATP + CoA + fa3 -> PPi + AMP + Iso-C15:0 CoA in the cytosol. fatty-acid--CoA ligase (Iso-C15:0) (EC 6.2.1.2, 6.2.1.3), encoded by KDHFCO_09475.
- ATP + CoA + fa6 -> PPi + AMP + Iso-C16:0 CoA in the cytosol. fatty-acid--CoA ligase (Iso-C16:0) (EC 6.2.1.2, 6.2.1.3), encoded by KDHFCO_09475.
- ATP + CoA + fa11 -> PPi + AMP + Iso-C17:0 CoA in the cytosol. fatty-acid--CoA ligase (Iso-C17:0) (EC 6.2.1.2, 6.2.1.3), encoded by KDHFCO_09475.
- ATP + CoA + Oleate -> PPi + H+ + AMP + cis-octadec-9-enoyl-coa in the cytosol. acyl coa transferase (c18:1(c9)) (EC 6.2.1.2, 6.2.1.3), encoded by KDHFCO_09475.
- H2O + NAD + 3-Butyn-1-al <-> 2 H+ + NADH + 3-Butynoate in the cytosol. 3-Butyn-1-al:NAD+ oxidoreductase (EC 1.2.1.3, 1.1.1.70), encoded by KDHFCO_12640.
- H2O + NAD + 2-Oxopropanal -> 2 H+ + Pyruvate + NADH in the cytosol. ALDEHYDE DEHYDROGENASE (EC 1.2.1.3, 1.1.1.70), encoded by KDHFCO_12640.